Path2Models BMID000000142034: Galactose metabolism
Organism: Pseudomonas putida (strain W619)
7 reactions and 10 genes.
The model assigns no subsystems; reactions are grouped by the KEGG pathway of their KEGG reaction, so a group may be only a fragment of its pathway. Arrows are two-way because the pipeline did not curate directions.

1. alpha-D-Glucose 1-phosphate 1,6-phosphomutase, EC 5.4.2.10, 5.4.2.2, 5.4.2.5, 5.4.2.6, 5.4.2.8
   alpha-D-glucose 6-phosphate(2-) <=> alpha-D-glucose 1-phosphate(2-)  (intracellular)
   Genes: PputW619_0183 or PputW619_1384 or PputW619_2971 or MetaCyc_GHHJ_3015_MONOMER

2. UTP:alpha-D-glucose-1-phosphate uridylyltransferase, EC 2.7.7.9
   H(+) + diphosphate(3-) + UDP-D-glucose(2-) <=> H(+) + UTP (3-) + alpha-D-glucose 1-phosphate(2-)  (intracellular)
   Genes: PputW619_3189 or MetaCyc_GHHJ_3232_MONOMER

3. UDP-glucose:alpha-D-galactose-1-phosphate uridylyltransferase, EC 2.7.7.12
   alpha-D-galactose 1-phosphate(2-) + UDP-D-glucose(2-) <=> alpha-D-glucose 1-phosphate(2-) + UDP-alpha-D-galactose  (intracellular)

4. UDP-glucose 4-epimerase, EC 5.1.3.2
   UDP-D-glucose(2-) <=> UDP-alpha-D-galactose  (intracellular)
   Genes: PputW619_0554 or PputW619_2916 or MetaCyc_GHHJ_2960_MONOMER

5. UDP-D-galactopyranose furanomutase, EC 5.4.99.9
   UDP-alpha-D-galactose <=> UDP-alpha-D-galactofuranose  (intracellular)

6. ATP:alpha-D-glucose 6-phosphotransferase, EC 2.7.1.1, 2.7.1.2
   H(+) + alpha-D-glucose 6-phosphate(2-) + ADP <=> ATP + alpha-D-glucose  (intracellular)
   Genes: PputW619_4213

7. alpha-D-Glucose 6-phosphate phosphohydrolase, EC 3.1.3.9
   H2O + alpha-D-glucose 6-phosphate(2-) <=> phosphate + alpha-D-glucose  (intracellular)
   Genes: PputW619_4213

Genes: PputW619_0183, PputW619_1384, PputW619_2971, MetaCyc_GHHJ_3015_MONOMER, PputW619_4213, PputW619_3189, MetaCyc_GHHJ_3232_MONOMER, PputW619_0554, PputW619_2916, MetaCyc_GHHJ_2960_MONOMER